Microbial metabolism in diverse environments - Corynebacterium faecale (part 1 of 2)
KEGG pathway cfac01120
Organism: Corynebacterium faecale (Prokaryotes > Bacteria > Actinomycetota > Corynebacterium)
Genes are placed on KEGG's reference pathway by orthology. The organism may not use every step.
Class: Pathway map

[Pentose phosphate pathway (Pentose phosphate cycle) (module M00004, complete in this genome)]
Step 1: beta-D-Glucose 6-phosphate <=> D-Glucono-1,5-lactone 6-phosphate. beta-D-Glucose 6-phosphate + NADP+ <=> D-Glucono-1,5-lactone 6-phosphate + NADPH + H+ (R02736, EC 1.1.1.363, 1.1.1.49). Catalysed by glucose-6-phosphate 1-dehydrogenase: zwf (CFAEC_07535). Alternatively: beta-D-Glucose 6-phosphate + NAD+ <=> D-Glucono-1,5-lactone 6-phosphate + NADH + H+ (R10907, EC 1.1.1.363). Catalysed by glucose-6-phosphate 1-dehydrogenase: zwf.
Step 2: D-Glucono-1,5-lactone 6-phosphate <=> 6-Phospho-D-gluconate. D-Glucono-1,5-lactone 6-phosphate + H2O <=> 6-Phospho-D-gluconate (R02035, EC 3.1.1.31). Catalysed by 6-phosphogluconolactonase: pgl (CFAEC_07545).
Step 3: 6-Phospho-D-gluconate <=> D-Ribulose 5-phosphate. 6-Phospho-D-gluconate + NADP+ <=> D-Ribulose 5-phosphate + CO2 + NADPH + H+ (R01528, EC 1.1.1.44). Catalysed by 6-phosphogluconate dehydrogenase: gndA (CFAEC_07020). Alternatively: 6-Phospho-D-gluconate + NAD+ <=> D-Ribulose 5-phosphate + CO2 + NADH + H+ (R10221, EC 1.1.1.343). Catalysed by 6-phosphogluconate dehydrogenase: gndA.
Step 4: D-Ribulose 5-phosphate <=> D-Xylulose 5-phosphate (R01529, EC 5.1.3.1). Catalysed by ribulose-phosphate 3-epimerase: rpe (CFAEC_07640).
Step 5: From the product of step 3: D-Ribulose 5-phosphate <=> D-Ribose 5-phosphate. D-Ribose 5-phosphate <=> D-Ribulose 5-phosphate (R01056, EC 5.3.1.6). Catalysed by ribose 5-phosphate isomerase B: rpiB (CFAEC_10645).
Step 6: D-Ribose 5-phosphate + D-Xylulose 5-phosphate <=> Sedoheptulose 7-phosphate + D-Glyceraldehyde 3-phosphate. Sedoheptulose 7-phosphate + D-Glyceraldehyde 3-phosphate <=> D-Ribose 5-phosphate + D-Xylulose 5-phosphate (R01641, EC 2.2.1.1). Catalysed by transketolase: tkt (CFAEC_07525).
Step 7: Sedoheptulose 7-phosphate + D-Glyceraldehyde 3-phosphate <=> D-Erythrose 4-phosphate + D-Fructose 6-phosphate (R08575, EC 2.2.1.2). Catalysed by transaldolase: tal (CFAEC_07530).
Step 8: D-Erythrose 4-phosphate + D-Xylulose 5-phosphate <=> D-Fructose 6-phosphate + D-Glyceraldehyde 3-phosphate. D-Fructose 6-phosphate + D-Glyceraldehyde 3-phosphate <=> D-Erythrose 4-phosphate + D-Xylulose 5-phosphate (R01067, EC 2.2.1.1). Catalysed by transketolase: tkt.
Step 9: D-Fructose 6-phosphate <=> alpha-D-Glucose 6-phosphate. alpha-D-Glucose 6-phosphate <=> D-Fructose 6-phosphate (R13199, EC 5.3.1.9). Catalysed by glucose-6-phosphate isomerase: pgi (CFAEC_03790).
Step 10: alpha-D-Glucose 6-phosphate <=> beta-D-Glucose 6-phosphate (R02739, EC 5.1.3.15, 5.3.1.9). Catalysed by glucose-6-phosphate 1-epimerase: yeaD (CFAEC_10240); glucose-6-phosphate isomerase: pgi.

[Benzoate degradation, benzoate => catechol / methylbenzoate => methylcatechol (module M00551, complete in this genome)]
Step 1: Benzoate <=> (1R,6S)-1,6-Dihydroxycyclohexa-2,4-diene-1-carboxylate. Benzoate + NADH + H+ + Oxygen <=> (1R,6S)-1,6-Dihydroxycyclohexa-2,4-diene-1-carboxylate + NAD+ (R05621, EC 1.14.12.10). Catalysed by benzoate/toluate 1,2-dioxygenase subunit alpha: cbdA (CFAEC_10580); benzoate/toluate 1,2-dioxygenase subunit beta: cbdB (CFAEC_10585); benzoate/toluate 1,2-dioxygenase reductase component: benC (CFAEC_10590).
Step 2: (1R,6S)-1,6-Dihydroxycyclohexa-2,4-diene-1-carboxylate <=> Catechol. (1R,6S)-1,6-Dihydroxycyclohexa-2,4-diene-1-carboxylate + NAD+ <=> Catechol + NADH + CO2 + H+ (R00813, EC 1.3.1.25). Catalysed by dihydroxycyclohexadiene carboxylate dehydrogenase: ycdF (CFAEC_10595).
Step 3: New starting compound: Toluate <=> cis-1,2-Dihydroxy-4-methylcyclohexa-3,5-diene-1-carboxylate. Toluate + Oxygen + NADH + H+ <=> cis-1,2-Dihydroxy-4-methylcyclohexa-3,5-diene-1-carboxylate + NAD+ (R05290, EC 1.14.12.-). Catalysed by benzoate/toluate 1,2-dioxygenase subunit alpha: cbdA; benzoate/toluate 1,2-dioxygenase subunit beta: cbdB; benzoate/toluate 1,2-dioxygenase reductase component: benC.
Step 4: cis-1,2-Dihydroxy-4-methylcyclohexa-3,5-diene-1-carboxylate <=> 4-Methylcatechol. cis-1,2-Dihydroxy-4-methylcyclohexa-3,5-diene-1-carboxylate + NAD+ <=> 4-Methylcatechol + CO2 + NADH + H+ (R05292, EC 1.3.1.67). Catalysed by dihydroxycyclohexadiene carboxylate dehydrogenase: ycdF.
Step 5: New starting compound: o-Toluate <=> 1,2-Dihydroxy-6-methylcyclohexa-3,5-dienecarboxylate. o-Toluate + Oxygen + NADH + H+ <=> 1,2-Dihydroxy-6-methylcyclohexa-3,5-dienecarboxylate + NAD+ (R05428, EC 1.14.12.-). Catalysed by benzoate/toluate 1,2-dioxygenase subunit alpha: cbdA; benzoate/toluate 1,2-dioxygenase subunit beta: cbdB; benzoate/toluate 1,2-dioxygenase reductase component: benC.
Step 6: 1,2-Dihydroxy-6-methylcyclohexa-3,5-dienecarboxylate <=> 2,3-Dihydroxytoluene. 1,2-Dihydroxy-6-methylcyclohexa-3,5-dienecarboxylate + NAD+ <=> 2,3-Dihydroxytoluene + NADH + CO2 + H+ (R05314, EC 1.3.1.68). Catalysed by dihydroxycyclohexadiene carboxylate dehydrogenase: ycdF.
Step 7: New starting compound: m-Methylbenzoate <=> 1,6-Dihydroxy-5-methylcyclohexa-2,4-dienecarboxylate. m-Methylbenzoate + NADH + Oxygen + H+ <=> 1,6-Dihydroxy-5-methylcyclohexa-2,4-dienecarboxylate + NAD+ (R05665, EC 1.14.12.-). Catalysed by benzoate/toluate 1,2-dioxygenase subunit alpha: cbdA; benzoate/toluate 1,2-dioxygenase subunit beta: cbdB; benzoate/toluate 1,2-dioxygenase reductase component: benC.
Step 8: 1,6-Dihydroxy-5-methylcyclohexa-2,4-dienecarboxylate <=> 2,3-Dihydroxytoluene. 1,6-Dihydroxy-5-methylcyclohexa-2,4-dienecarboxylate + NAD+ <=> 2,3-Dihydroxytoluene + CO2 + NADH + H+ (R05309, EC 1.3.1.-). Catalysed by dihydroxycyclohexadiene carboxylate dehydrogenase: ycdF.

[Methylcitrate cycle (module M00982, complete in this genome)]
Step 1: Oxaloacetate + Propanoyl-CoA <=> 2-Methylcitrate. 2-Methylcitrate + CoA <=> Propanoyl-CoA + Oxaloacetate + H2O (R00931, EC 2.3.3.5). Catalysed by 2-methylcitrate synthase: prpC1 (CFAEC_03040).
Step 2: 2-Methylcitrate <=> 2-Methyl-trans-aconitate. Reaction R11263. No gene is listed for this step.
Step 3: 2-Methyl-trans-aconitate <=> (Z)-But-2-ene-1,2,3-tricarboxylate. Reaction R11264. No gene is listed for this step.
* Alternative to steps 2-3: 2-Methylcitrate <=> (Z)-But-2-ene-1,2,3-tricarboxylate. 2-Methylcitrate <=> (Z)-But-2-ene-1,2,3-tricarboxylate + H2O (R04424, EC 4.2.1.79). Catalysed by 2-methylcitrate dehydratase: prpD (CFAEC_03030).
Step 4: (Z)-But-2-ene-1,2,3-tricarboxylate <=> (2S,3R)-3-Hydroxybutane-1,2,3-tricarboxylate. (2S,3R)-3-Hydroxybutane-1,2,3-tricarboxylate <=> (Z)-But-2-ene-1,2,3-tricarboxylate + H2O (R04425, EC 4.2.1.99). Catalysed by aconitate hydratase A / 2-methylisocitrate dehydratase: acn (CFAEC_07405).
Step 5: (2S,3R)-3-Hydroxybutane-1,2,3-tricarboxylate <=> Succinate. (2S,3R)-3-Hydroxybutane-1,2,3-tricarboxylate <=> Pyruvate + Succinate (R00409, EC 4.1.3.30). Catalysed by isocitrate/methylisocitrate lyase: aceA (CFAEC_10250); methylisocitrate lyase: bcpA (CFAEC_03035).
Step 6: Succinate <=> Fumarate. Quinone + Succinate <=> Hydroquinone + Fumarate (R02164, EC 1.3.5.1). Catalysed by succinate dehydrogenase flavoprotein subunit: frdA (CFAEC_01545); succinate dehydrogenase iron-sulfur subunit: frdB (CFAEC_01550); succinate dehydrogenase cytochrome b subunit: CFAEC_01540.
Step 7: Fumarate <=> (S)-Malate. (S)-Malate <=> Fumarate + H2O (R01082, EC 4.2.1.2). Catalysed by fumarate hydratase, class II: fumC (CFAEC_04465).
Step 8: (S)-Malate <=> Oxaloacetate. (S)-Malate + NAD+ <=> Oxaloacetate + NADH + H+ (R00342, EC 1.1.1.37). Catalysed by malate dehydrogenase: mdh (CFAEC_10495). Alternatively: (S)-Malate + Quinone <=> Oxaloacetate + Hydroquinone (R00361, EC 1.1.5.4). Catalysed by malate dehydrogenase (quinone): mqo (CFAEC_08610).

[Catechol ortho-cleavage, catechol => 3-oxoadipate (module M00568, complete in this genome)]
Step 1: Catechol <=> cis,cis-Muconate. Catechol + Oxygen <=> cis,cis-Muconate (R00817, EC 1.13.11.1). Catalysed by catechol 1,2-dioxygenase: clcA2 (CFAEC_10575).
Step 2: cis,cis-Muconate <=> (S)-5-Oxo-2,5-dihydrofuran-2-acetate (R06989, EC 5.5.1.1). Catalysed by muconate cycloisomerase: catB2 (CFAEC_10570).
Step 3: (S)-5-Oxo-2,5-dihydrofuran-2-acetate <=> 2-Oxo-2,3-dihydrofuran-5-acetate (R06990, EC 5.3.3.4). Catalysed by muconolactone D-isomerase: catC1 (CFAEC_00280), catC2 (CFAEC_10565).
Step 4: 2-Oxo-2,3-dihydrofuran-5-acetate <=> 3-Oxoadipate. 2-Oxo-2,3-dihydrofuran-5-acetate + H2O <=> 3-Oxoadipate (R02991, EC 3.1.1.24). Catalysed by 3-oxoadipate enol-lactonase: catD1 (CFAEC_00265), catD3 (CFAEC_10535).

[Phosphate acetyltransferase-acetate kinase pathway, acetyl-CoA => acetate (module M00579, complete in this genome)]
Step 1: Acetyl-CoA <=> Acetyl phosphate. Acetyl-CoA + Orthophosphate <=> CoA + Acetyl phosphate (R00230, EC 2.3.1.8). Catalysed by phosphate acetyltransferase: pta (CFAEC_11980).
Step 2: Acetyl phosphate <=> Acetate. ATP + Acetate <=> ADP + Acetyl phosphate (R00315, EC 2.7.2.1). Catalysed by acetate kinase: ackA (CFAEC_11975).

[Reductive pentose phosphate cycle (Calvin cycle) (module M00165, partly present)]
Step 1: CO2 + D-Ribulose 1,5-bisphosphate <=> 3-Phospho-D-glycerate. Reaction R00024. No gene is listed for this step.
Step 2: 3-Phospho-D-glycerate <=> 3-Phospho-D-glyceroyl phosphate. ATP + 3-Phospho-D-glycerate <=> ADP + 3-Phospho-D-glyceroyl phosphate (R01512, EC 2.7.2.3). Catalysed by phosphoglycerate kinase: pgk (CFAEC_07580).
Step 3: 3-Phospho-D-glyceroyl phosphate <=> D-Glyceraldehyde 3-phosphate. D-Glyceraldehyde 3-phosphate + Orthophosphate + NAD+ <=> 3-Phospho-D-glyceroyl phosphate + NADH + H+ (R01061, EC 1.2.1.12). Catalysed by glyceraldehyde 3-phosphate dehydrogenase (phosphorylating): gap1 (CFAEC_04160), gap2 (CFAEC_07585).
Step 4: D-Glyceraldehyde 3-phosphate <=> Glycerone phosphate (R01015, EC 5.3.1.1). Catalysed by triosephosphate isomerase (TIM): tpiA (CFAEC_07575).
Step 5: D-Glyceraldehyde 3-phosphate + Glycerone phosphate <=> D-Fructose 1,6-bisphosphate. D-Fructose 1,6-bisphosphate <=> Glycerone phosphate + D-Glyceraldehyde 3-phosphate (R01068, EC 4.1.2.13). Catalysed by fructose-bisphosphate aldolase, class II: fba (CFAEC_12040).
Step 6: D-Fructose 1,6-bisphosphate <=> D-Fructose 6-phosphate. D-Fructose 1,6-bisphosphate + H2O <=> D-Fructose 6-phosphate + Orthophosphate (R00762, EC 3.1.3.11). Catalysed by fructose-1,6-bisphosphatase II: glpX (CFAEC_04480).
Step 7: D-Fructose 6-phosphate + D-Glyceraldehyde 3-phosphate <=> D-Erythrose 4-phosphate + D-Xylulose 5-phosphate. Reaction R01067 (tkt), as in step 8 of module M00004.
Step 8: D-Erythrose 4-phosphate + Glycerone phosphate <=> Sedoheptulose 1,7-bisphosphate. Sedoheptulose 1,7-bisphosphate <=> Glycerone phosphate + D-Erythrose 4-phosphate (R01829, EC 4.1.2.13). Catalysed by fructose-bisphosphate aldolase, class II: fba.
Step 9: From the product of step 7: D-Erythrose 4-phosphate + D-Fructose 6-phosphate <=> Sedoheptulose 7-phosphate + D-Glyceraldehyde 3-phosphate. Reaction R08575 (tal), as in step 7 of module M00004.
Step 10: From the product of step 8: Sedoheptulose 1,7-bisphosphate <=> Sedoheptulose 7-phosphate. Reaction R01845. No gene is listed for this step.
Step 11: Sedoheptulose 7-phosphate + D-Glyceraldehyde 3-phosphate <=> D-Ribose 5-phosphate + D-Xylulose 5-phosphate. Reaction R01641 (tkt), as in step 6 of module M00004.
Step 12: D-Ribose 5-phosphate <=> D-Ribulose 5-phosphate. Reaction R01056 (rpiB), as in step 5 of module M00004.
Step 13: From the product of step 11: D-Xylulose 5-phosphate <=> D-Ribulose 5-phosphate. Reaction R01529 (rpe), as in step 4 of module M00004.
Step 14: D-Ribulose 5-phosphate <=> D-Ribulose 1,5-bisphosphate. Reaction R01523. No gene is listed for this step.

[Reductive citrate cycle (Arnon-Buchanan cycle) (module M00173, partly present)]
Step 1: Acetyl-CoA <=> Pyruvate. Reaction R01196 or R10866. No gene is listed for this step.
Step 2: Pyruvate <=> Phosphoenolpyruvate. ATP + Pyruvate + H2O <=> AMP + Phosphoenolpyruvate + Orthophosphate (R00199, EC 2.7.9.2). Catalysed by pyruvate, water dikinase: cmdD (CFAEC_02325), ppsA1 (CFAEC_02330).
Step 3: Phosphoenolpyruvate <=> Oxaloacetate. Orthophosphate + Oxaloacetate <=> H2O + Phosphoenolpyruvate + CO2 (R00345, EC 4.1.1.31). Catalysed by phosphoenolpyruvate carboxylase: ppc (CFAEC_07570).
* Alternative to steps 2-3: Pyruvate <=> Oxaloacetate. ATP + Pyruvate + HCO3- <=> ADP + Orthophosphate + Oxaloacetate (R00344, EC 6.4.1.1). Catalysed by pyruvate carboxylase: cfiB (CFAEC_03025).
Step 4: Oxaloacetate <=> (S)-Malate. Reaction R00342 (mdh), as in step 8 of module M00982.
Step 5: (S)-Malate <=> Fumarate. Reaction R01082 (fumC), as in step 7 of module M00982.
Step 6: Fumarate <=> Succinate. Reaction R02164 (frdA, frdB, CFAEC_01540), as in step 6 of module M00982.
Step 7: Succinate <=> Succinyl-CoA. ATP + Succinate + CoA <=> ADP + Orthophosphate + Succinyl-CoA (R00405, EC 6.2.1.5). Catalysed by succinyl-CoA synthetase alpha subunit: sucD (CFAEC_11195); succinyl-CoA synthetase beta subunit: sucC (CFAEC_11200).
Step 8: Succinyl-CoA <=> 2-Oxoglutarate. Reaction R01197. No gene is listed for this step.
Step 9: 2-Oxoglutarate <=> Isocitrate. Isocitrate + NADP+ <=> 2-Oxoglutarate + CO2 + NADPH + H+ (R00267, EC 1.1.1.42). Catalysed by isocitrate dehydrogenase: icd (CFAEC_02900).
Step 10: Isocitrate <=> cis-Aconitate. Isocitrate <=> cis-Aconitate + H2O (R01900, EC 4.2.1.3). Catalysed by aconitate hydratase A / 2-methylisocitrate dehydratase: acn.
Step 11: cis-Aconitate <=> Citrate. Citrate <=> cis-Aconitate + H2O (R01325, EC 4.2.1.3). Catalysed by aconitate hydratase A / 2-methylisocitrate dehydratase: acn.
Step 12: Citrate <=> (3S)-Citryl-CoA. Reaction R01322. No gene is listed for this step.
Step 13: (3S)-Citryl-CoA <=> Oxaloacetate + Acetyl-CoA. Reaction R00354. No gene is listed for this step.

[Phenylacetate degradation, phenylaxetate => acetyl-CoA/succinyl-CoA (module M00878, partly present)]
Step 1: Phenylacetic acid <=> Phenylacetyl-CoA. ATP + Phenylacetic acid + CoA <=> AMP + Diphosphate + Phenylacetyl-CoA (R02539, EC 6.2.1.30). Catalysed by phenylacetate-CoA ligase: paaK (CFAEC_02805).
Step 2: Phenylacetyl-CoA <=> 2-(1,2-Epoxy-1,2-dihydrophenyl)acetyl-CoA. Phenylacetyl-CoA + Oxygen + NADPH + H+ <=> 2-(1,2-Epoxy-1,2-dihydrophenyl)acetyl-CoA + H2O + NADP+ (R09838, EC 1.14.13.149). Catalysed by ring-1,2-phenylacetyl-CoA epoxidase subunit PaaA: paaA (CFAEC_02820); ring-1,2-phenylacetyl-CoA epoxidase subunit PaaB: paaB (CFAEC_02825); ring-1,2-phenylacetyl-CoA epoxidase subunit PaaC: paaC (CFAEC_02830); ring-1,2-phenylacetyl-CoA epoxidase subunit PaaD: paaD (CFAEC_02835); ring-1,2-phenylacetyl-CoA epoxidase subunit PaaE: paaE (CFAEC_02840).
Step 3: 2-(1,2-Epoxy-1,2-dihydrophenyl)acetyl-CoA <=> 2-Oxepin-2(3H)-ylideneacetyl-CoA. Reaction R09837. No gene is listed for this step.
Step 4: 2-Oxepin-2(3H)-ylideneacetyl-CoA <=> 3-Oxo-5,6-dehydrosuberyl-CoA semialdehyde. 2-Oxepin-2(3H)-ylideneacetyl-CoA + H2O <=> 3-Oxo-5,6-dehydrosuberyl-CoA semialdehyde (R09836, EC 3.3.2.12). Catalysed by oxepin-CoA hydrolase / 3-oxo-5,6-dehydrosuberyl-CoA semialdehyde dehydrogenase: paaZ1 (CFAEC_02870).
Step 5: 3-Oxo-5,6-dehydrosuberyl-CoA semialdehyde <=> 3-Oxo-5,6-dehydrosuberyl-CoA. 3-Oxo-5,6-dehydrosuberyl-CoA semialdehyde + NADP+ + H2O <=> 3-Oxo-5,6-dehydrosuberyl-CoA + NADPH + H+ (R09820, EC 1.2.1.91). Catalysed by oxepin-CoA hydrolase / 3-oxo-5,6-dehydrosuberyl-CoA semialdehyde dehydrogenase: paaZ1.
Step 6: 3-Oxo-5,6-dehydrosuberyl-CoA <=> 5-Carboxy-2-pentenoyl-CoA. Reaction R09839. No gene is listed for this step.
Step 7: 5-Carboxy-2-pentenoyl-CoA <=> (3S)-3-Hydroxyadipyl-CoA. Reaction R06942. No gene is listed for this step.
Step 8: (3S)-3-Hydroxyadipyl-CoA <=> 3-Oxoadipyl-CoA. (3S)-3-Hydroxyadipyl-CoA + NAD+ <=> 3-Oxoadipyl-CoA + NADH + H+ (R06941, EC 1.1.1.157). Catalysed by 3-hydroxybutyryl-CoA dehydrogenase: fadB2 (CFAEC_02860).
Step 9: 3-Oxoadipyl-CoA <=> Succinyl-CoA. Reaction R00829. No gene is listed for this step.

[Assimilatory sulfate reduction, sulfate => H2S (module M00176, partly present)]
Step 1: Sulfate <=> Adenylyl sulfate. ATP + Sulfate <=> Diphosphate + Adenylyl sulfate (R00529, EC 2.7.7.4). Catalysed by sulfate adenylyltransferase subunit 1: cysNC (CFAEC_12210); sulfate adenylyltransferase subunit 2: cysD (CFAEC_12215).
Step 2: Adenylyl sulfate <=> 3'-Phosphoadenylyl sulfate. Reaction R00509. No gene is listed for this step.
Step 3: 3'-Phosphoadenylyl sulfate <=> Sulfite. Thioredoxin + 3'-Phosphoadenylyl sulfate <=> Thioredoxin disulfide + Sulfite + Adenosine 3',5'-bisphosphate (R02021, EC 1.8.4.8). Catalysed by phosphoadenosine phosphosulfate reductase: cysH (CFAEC_12220).
Step 4: Sulfite <=> Hydrogen sulfide. Hydrogen sulfide + 6 Oxidized ferredoxin + 3 H2O <=> Sulfite + 6 Reduced ferredoxin + 6 H+ (R00859, EC 1.8.7.1). Catalysed by sulfite reductase (ferredoxin): sir (CFAEC_12230).

[Dissimilatory nitrate reduction, nitrate => ammonia (module M00530, partly present)]
Step 1: Nitrate <=> Nitrite. Nitrite + Acceptor + H2O <=> Nitrate + Reduced acceptor (R00798, EC 1.7.99.-). Catalysed by nitrate reductase / nitrite oxidoreductase, alpha subunit: narG (CFAEC_05725); nitrate reductase / nitrite oxidoreductase, beta subunit: narY (CFAEC_05720); nitrate reductase gamma subunit: narX2 (CFAEC_05710). Alternatively: Nitrate + Hydroquinone <=> Nitrite + Quinone + H2O (R09497, EC 1.7.5.1). Catalysed by nitrate reductase / nitrite oxidoreductase, alpha subunit: narG; nitrate reductase / nitrite oxidoreductase, beta subunit: narY; nitrate reductase gamma subunit: narX2.
Step 2: Nitrite <=> Ammonia. Reaction R00787 or R05712. No gene is listed for this step.

[Further reactions]
* Acetyl-CoA <=> Malonyl-CoA. ATP + Acetyl-CoA + HCO3- <=> ADP + Orthophosphate + Malonyl-CoA (R00742, EC 6.4.1.2). Catalysed by acetyl-CoA/propionyl-CoA/long-chain acyl-CoA carboxylase, biotin carboxylase, biotin carboxyl carrier protein: accC (CFAEC_03050).
* Propenoyl-CoA <=> Propanoyl-CoA. Propanoyl-CoA + NADP+ <=> Propenoyl-CoA + NADPH + H+ (R00919, EC 1.3.1.-). Catalysed by acrylyl-CoA reductase (NADPH): acuI (CFAEC_11085).
* Propanoyl-CoA <=> (S)-Methylmalonyl-CoA. ATP + Propanoyl-CoA + HCO3- <=> ADP + Orthophosphate + (S)-Methylmalonyl-CoA (R01859, EC 6.4.1.3). Catalysed by acetyl-CoA/propionyl-CoA/long-chain acyl-CoA carboxylase, biotin carboxylase, biotin carboxyl carrier protein: accC; propionyl-CoA/long-chain acyl-CoA carboxylase carboxyl transferase subunit: accD1 (CFAEC_03090), accD2 (CFAEC_03095); acyl-CoA carboxylase epsilon subunit: CFAEC_03085.
* (S)-Methylmalonyl-CoA <=> (R)-Methylmalonyl-CoA. (R)-Methylmalonyl-CoA <=> (S)-Methylmalonyl-CoA (R02765, EC 5.1.99.1). Catalysed by methylmalonyl-CoA/ethylmalonyl-CoA epimerase: CFAEC_05845.
* (R)-Methylmalonyl-CoA <=> Succinyl-CoA (R00833, EC 5.4.99.2). Catalysed by methylmalonyl-CoA mutase: mutB (CFAEC_07350), mutA (CFAEC_07355).
* Acetoacetyl-CoA <=> Acetyl-CoA. 2 Acetyl-CoA <=> CoA + Acetoacetyl-CoA (R00238, EC 2.3.1.9). Catalysed by acetyl-CoA C-acetyltransferase: thlA (CFAEC_00275), bktB (CFAEC_10530).
* Catechol <=> 2-Hydroxymuconate semialdehyde. Catechol + Oxygen <=> 2-Hydroxymuconate semialdehyde (R00816, EC 1.13.11.2). Catalysed by catechol 2,3-dioxygenase: catE (CFAEC_09025).
* 4-Methylcatechol <=> 2-Hydroxy-5-methyl-cis,cis-muconic semialdehyde. 4-Methylcatechol + Oxygen <=> 2-Hydroxy-5-methyl-cis,cis-muconic semialdehyde (R05295, EC 1.13.11.2). Catalysed by catechol 2,3-dioxygenase: catE.
* (2S)-Ethylmalonyl-CoA <=> (2R)-Ethylmalonyl-CoA (R09979, EC 5.1.99.1). Catalysed by methylmalonyl-CoA/ethylmalonyl-CoA epimerase: CFAEC_05845.
* Oxaloacetate + Acetyl-CoA <=> Citrate. Citrate + CoA <=> Acetyl-CoA + H2O + Oxaloacetate (R00351, EC 2.3.3.1, 2.3.3.5). Catalysed by citrate synthase: gltA2 (CFAEC_03650); 2-methylcitrate synthase: prpC1.
* Isocitrate <=> Oxalosuccinate. Isocitrate + NADP+ <=> Oxalosuccinate + NADPH + H+ (R01899, EC 1.1.1.42). Catalysed by isocitrate dehydrogenase: icd.
* Oxalosuccinate <=> 2-Oxoglutarate. Oxalosuccinate <=> 2-Oxoglutarate + CO2 (R00268, EC 1.1.1.42). Catalysed by isocitrate dehydrogenase: icd.
* 2-Oxoglutarate <=> L-Glutamate. L-Glutamate + NADP+ + H2O <=> 2-Oxoglutarate + Ammonia + NADPH + H+ (R00248, EC 1.4.1.13, 1.4.1.4). Catalysed by glutamate dehydrogenase (NADP+): gdhA (CFAEC_08995); glutamate synthase (NADPH) large chain: gltB1 (CFAEC_00715); glutamate synthase (NADPH) small chain: gltB2 (CFAEC_00720).
* 5-Oxopentanoate <=> Glutarate. 5-Oxopentanoate + NAD+ + H2O <=> Glutarate + NADH + H+ (R02401, EC 1.2.1.20). Catalysed by succinate-semialdehyde dehydrogenase / glutarate-semialdehyde dehydrogenase: gabD1 (CFAEC_02545), gabD2 (CFAEC_06970), gabD3 (CFAEC_12190).
* Glycine <=> L-Serine. 5,10-Methylenetetrahydrofolate + Glycine + H2O <=> Tetrahydrofolate + L-Serine (R00945, EC 2.1.2.1). Catalysed by glycine hydroxymethyltransferase: glyA1 (CFAEC_04405).
* D-Glycerate <=> 2-Phospho-D-glycerate. D-Glycerate + ATP <=> 2-Phospho-D-glycerate + ADP (R08572, EC 2.7.1.165). Catalysed by glycerate 2-kinase: garK1 (CFAEC_01170), garK2 (CFAEC_09000).
* 2-Phospho-D-glycerate <=> Phosphoenolpyruvate. 2-Phospho-D-glycerate <=> Phosphoenolpyruvate + H2O (R00658, EC 4.2.1.11). Catalysed by enolase 1/2/3: eno (CFAEC_04325).
* trans-Cinnamate <=> cis-3-(3-Carboxyethenyl)-3,5-cyclohexadiene-1,2-diol. trans-Cinnamate + Oxygen + NADH + H+ <=> cis-3-(3-Carboxyethenyl)-3,5-cyclohexadiene-1,2-diol + NAD+ (R06783, EC 1.14.12.19). Catalysed by 3-phenylpropionate/trans-cinnamate dioxygenase ferredoxin reductase component: thcD1 (CFAEC_02310), thcD3 (CFAEC_12735), thcD4 (CFAEC_12870); 3-phenylpropionate/trans-cinnamate dioxygenase ferredoxin component: hcaC (CFAEC_13300).
* 10-Formyltetrahydrofolate <=> 5,10-Methenyltetrahydrofolate. 5,10-Methenyltetrahydrofolate + H2O <=> 10-Formyltetrahydrofolate + H+ (R01655, EC 3.5.4.9). Catalysed by methylenetetrahydrofolate dehydrogenase (NADP+) / methenyltetrahydrofolate cyclohydrolase: folD (CFAEC_02780).
* 5,10-Methenyltetrahydrofolate <=> 5,10-Methylenetetrahydrofolate. 5,10-Methylenetetrahydrofolate + NADP+ <=> 5,10-Methenyltetrahydrofolate + NADPH (R01220, EC 1.5.1.5). Catalysed by methylenetetrahydrofolate dehydrogenase (NADP+) / methenyltetrahydrofolate cyclohydrolase: folD.
* 5,10-Methylenetetrahydrofolate <=> 5-Methyltetrahydrofolate. 5-Methyltetrahydrofolate + NAD+ <=> 5,10-Methylenetetrahydrofolate + NADH + H+ (R07168, EC 1.5.1.54). Catalysed by methylenetetrahydrofolate reductase (NADH): metF (CFAEC_09395).
* (2R)-3-Sulfolactate <=> 3-Sulfopyruvate. (2R)-3-Sulfolactate + NAD+ <=> 3-Sulfopyruvate + NADH + H+ (R07136, EC 1.1.1.37). Catalysed by malate dehydrogenase: mdh.
* L-Aspartate <=> 4-Phospho-L-aspartate. ATP + L-Aspartate <=> ADP + 4-Phospho-L-aspartate (R00480, EC 2.7.2.4). Catalysed by aspartate kinase: lysC (CFAEC_01070).
* 4-Phospho-L-aspartate <=> L-Aspartate 4-semialdehyde. L-Aspartate 4-semialdehyde + Orthophosphate + NADP+ <=> 4-Phospho-L-aspartate + NADPH + H+ (R02291, EC 1.2.1.11). Catalysed by aspartate-semialdehyde dehydrogenase: asd (CFAEC_01075).
* 2-Hydroxy-5-carboxymethylmuconate semialdehyde <=> 5-Carboxymethyl-2-hydroxymuconate. 2-Hydroxy-5-carboxymethylmuconate semialdehyde + NAD+ + H2O <=> 5-Carboxymethyl-2-hydroxymuconate + NADH + H+ (R04418, EC 1.2.1.60). Catalysed by 5-carboxymethyl-2-hydroxymuconic-semialdehyde dehydrogenase: xylG (CFAEC_06990).
* D-Galacturonate <=> D-Tagaturonate (R01983, EC 5.3.1.12). Catalysed by glucuronate isomerase: uxaC (CFAEC_10855).
* D-Fructose 6-phosphate <=> D-Fructose 1,6-bisphosphate. ATP + D-Fructose 6-phosphate <=> ADP + D-Fructose 1,6-bisphosphate (R00756, EC 2.7.1.11). Catalysed by ATP-dependent phosphofructokinase / diphosphate-dependent phosphofructokinase: pfkA (CFAEC_05985).
* Acetaldehyde <=> Acetate. Acetaldehyde + NAD+ + H2O <=> Acetate + NADH + H+ (R00710, EC 1.2.1.3). Catalysed by aldehyde dehydrogenase (NAD+): yfmT (CFAEC_00245), geoB (CFAEC_02300).
* Acetaldehyde <=> Acetate. Acetaldehyde + NADP+ + H2O <=> Acetate + NADPH + H+ (R00711, EC 1.2.1.-). Catalysed by aldehyde dehydrogenase: thcA (CFAEC_12130).
* Succinate <=> Succinyl-CoA. Succinyl-CoA + Acetate <=> Acetyl-CoA + Succinate (R10343, EC 2.8.3.18). Catalysed by succinyl-CoA:acetate CoA-transferase: cat1 (CFAEC_02115), cat2 (CFAEC_11295).
* (S)-Malate <=> Glyoxylate. (S)-Malate + CoA <=> Acetyl-CoA + H2O + Glyoxylate (R00472, EC 2.3.3.9). Catalysed by malate synthase: glcB (CFAEC_10245).
* Pyruvate <=> Phosphoenolpyruvate. ATP + Pyruvate <=> ADP + Phosphoenolpyruvate (R00200, EC 2.7.1.40). Catalysed by pyruvate kinase: pyk1 (CFAEC_09030), pyk2 (CFAEC_12825).
* Pyruvate <=> Acetyl-CoA. Pyruvate + CoA + NAD+ <=> Acetyl-CoA + CO2 + NADH + H+ (R00209, EC 1.2.1.104). Catalysed by pyruvate dehydrogenase E1 component: aceE (CFAEC_09795); dihydrolipoyl dehydrogenase: lpd (CFAEC_01525); pyruvate dehydrogenase E2 component (dihydrolipoyllysine-residue acetyltransferase): aceF (CFAEC_09560).
* Pyruvate + Succinate semialdehyde <=> 2,4-Dihydroxyhept-2-enedioate. Succinate semialdehyde + Pyruvate <=> 2,4-Dihydroxyhept-2-enedioate (R01647, EC 4.1.2.52). Catalysed by 4-hydroxy-2-oxoheptanedioate aldolase: hpcH (CFAEC_06975).
* Succinate semialdehyde <=> Succinate. Succinate semialdehyde + NAD+ + H2O <=> Succinate + NADH + H+ (R00713, EC 1.2.1.16). Catalysed by succinate-semialdehyde dehydrogenase / glutarate-semialdehyde dehydrogenase: gabD1, gabD2, gabD3.
* Succinate semialdehyde <=> Succinate. Succinate semialdehyde + NADP+ + H2O <=> Succinate + NADPH + H+ (R00714, EC 1.2.1.16, 1.2.1.79). Catalysed by succinate-semialdehyde dehydrogenase / glutarate-semialdehyde dehydrogenase: gabD1, gabD2, gabD3.
* (S)-3-Hydroxybutanoyl-CoA <=> Acetoacetyl-CoA. (S)-3-Hydroxybutanoyl-CoA + NADP+ <=> Acetoacetyl-CoA + NADPH + H+ (R01976, EC 1.1.1.157). Catalysed by 3-hydroxybutyryl-CoA dehydrogenase: fadB2.
* 4-Methylcatechol <=> 3-Methyl-cis,cis-hexadienedioate. 4-Methylcatechol + Oxygen <=> 3-Methyl-cis,cis-hexadienedioate (R05299, EC 1.13.11.1). Catalysed by catechol 1,2-dioxygenase: clcA2.
